EMBL GEMs Lactobacillus sakei FAM18311: Transport, Outer Membrane Porin
Organism: Lactobacillus sakei FAM18311
23 reactions and 1 gene.
The model file names no subsystems; reactions are grouped by the subsystem or pathway that their identifiers have in BiGG, VMH, KEGG or MetaCyc, so a group may be only a fragment of its pathway.

reaction | equation | compartment | EC | gene rule | PMID
LalaDgluMdapDala (pentapeptide) transport via diffusion (extracellular to periplasm) | L-alanine-D-glutamate-meso-2,6-diaminoheptanedioate-D-alanine [extracellular space] <-> L-alanine-D-glutamate-meso-2,6-diaminoheptanedioate-D-alanine [periplasm] | several | - | - | -
Acetate transport via diffusion (extracellular to periplasm) | Acetate [extracellular space] <-> Acetate [periplasm] | several | - | - | -
Adenine transport via diffusion (extracellular to periplasm) | Adenine [extracellular space] <-> Adenine [periplasm] | several | - | - | -
L-alanine transport via diffusion (extracellular to periplasm) | L-Alanine [extracellular space] <-> L-Alanine [periplasm] | several | - | - | -
GlcNAc-anhMurNAc transport via diffusion (extracellular to periplasm) | N-Acetyl-D-glucosamine(anhydrous)N-Acetylmuramic acid [extracellular space] <-> N-Acetyl-D-glucosamine(anhydrous)N-Acetylmuramic acid [periplasm] | several | - | - | -
L-aspartate transport via diffusion (extracellular to periplasm) | L-Aspartate [extracellular space] <-> L-Aspartate [periplasm] | several | - | - | -
Beta-alanine transport via diffusion (extracellular to periplasm) | Beta-Alanine [extracellular space] <-> Beta-Alanine [periplasm] | several | - | - | -
Cadmium (Cd+2) transport via diffusion (extracellular to periplasm) | Cadmium [extracellular space] <-> Cadmium [periplasm] | several | - | - | -
Chloride (Cl-1) transport via diffusion (extracellular to periplasm) | Chloride [extracellular space] <-> Chloride [periplasm] | several | - | - | -
L-carnitine transport via diffusion (extracellular to periplasm) | L-Carnitine [extracellular space] <-> L-Carnitine [periplasm] | several | - | - | -
D-arabinose transport via diffusion (extracellular to periplasm) | D Arabinose [extracellular space] <-> D Arabinose [periplasm] | several | - | WP_035145715.1 | -
D-serine transport via diffusion (extracellular to periplasm) | D-Serine [extracellular space] <-> D-Serine [periplasm] | several | - | - | -
D-fructuronate transport via diffusion (extracellular) | D-Fructuronate [extracellular space] <-> D-Fructuronate [periplasm] | several | - | - | -
Glycine transport via diffusion (extracellular to periplasm) | Glycine [extracellular space] <-> Glycine [periplasm] | several | - | - | -
H2O transport via diffusion (extracellular to periplasm) | H2O [extracellular space] <-> H2O [periplasm] | several | - | none (spontaneous) | -
Hypoxanthine transport via diffusion (extracellular to periplasm) | Hypoxanthine [extracellular space] <-> Hypoxanthine [periplasm] | several | - | - | -
Magnesium (Mg+2) transport via diffusion (extracellular to periplasm) | Magnesium [extracellular space] <-> Magnesium [periplasm] | several | - | - | -
Ammonia transport via diffusion (extracellular to periplasm) | Ammonium [extracellular space] <-> Ammonium [periplasm] | several | - | none (spontaneous) | -
Nitrite transport via diffusion (extracellular to periplasm) | Nitrite [extracellular space] <-> Nitrite [periplasm] | several | - | - | -
Putrescine transport via diffusion (extracellular to periplasm) | Putrescine [extracellular space] <-> Putrescine [periplasm] | several | - | - | -
Quinate transport via diffusion (extracellular to periplasm) | Quinate [extracellular space] <-> Quinate [periplasm] | several | - | - | -
Salicin transport transport via diffusion extracellular to periplasm | Salicin [extracellular space] <-> Salicin [periplasm] | several | - | WP_035145715.1 | -
L-serine transport via diffusion (extracellular to periplasm) | L-Serine [extracellular space] <-> L-Serine [periplasm] | several | - | - | -